# Nucleotide metabolism - Helicobacter pylori oki673
KEGG pathway hpyg01232
Organism: Helicobacter pylori oki673 (Prokaryotes > Bacteria > Campylobacterota > Helicobacter)
Projected from a reference pathway through KEGG orthologs, so not all of it need apply to this organism.
Only part of this genome's gene assignments is listed here.
Class: Pathway map

## Deoxyribonucleotide biosynthesis, ADP/GDP/CDP/UDP => dATP/dGTP/dCTP/dUTP (module M00053, complete in this genome)
1) ADP => dADP. dADP + Thioredoxin disulfide + H2O <=> Thioredoxin + ADP (R02017, EC 1.17.4.1). Catalysed by ribonucleoside-diphosphate reductase alpha chain: HPOKI673_03440; ribonucleoside-diphosphate reductase beta chain: HPOKI673_05405.
2) dADP <=> dATP. ATP + dADP <=> ADP + dATP (R01137, EC 2.7.4.6). Catalysed by nucleoside-diphosphate kinase: ndk (HPOKI673_01065).
3) New starting compound: GDP => dGDP. dGDP + Thioredoxin disulfide + H2O <=> GDP + Thioredoxin (R02019, EC 1.17.4.1). Catalysed by ribonucleoside-diphosphate reductase alpha chain: HPOKI673_03440; ribonucleoside-diphosphate reductase beta chain: HPOKI673_05405.
4) dGDP <=> dGTP. ATP + dGDP <=> ADP + dGTP (R01857, EC 2.7.4.6). Catalysed by nucleoside-diphosphate kinase: ndk.
5) New starting compound: CDP => dCDP. dCDP + Thioredoxin disulfide + H2O <=> Thioredoxin + CDP (R02024, EC 1.17.4.1). Catalysed by ribonucleoside-diphosphate reductase alpha chain: HPOKI673_03440; ribonucleoside-diphosphate reductase beta chain: HPOKI673_05405.
6) dCDP <=> dCTP. ATP + dCDP <=> ADP + dCTP (R02326, EC 2.7.4.6). Catalysed by nucleoside-diphosphate kinase: ndk.
7) New starting compound: UDP <=> dUDP. dUDP + Thioredoxin disulfide + H2O <=> Thioredoxin + UDP (R02018, EC 1.17.4.1). Catalysed by ribonucleoside-diphosphate reductase alpha chain: HPOKI673_03440; ribonucleoside-diphosphate reductase beta chain: HPOKI673_05405.
8) dUDP <=> dUTP. ATP + dUDP <=> ADP + dUTP (R02331, EC 2.7.4.6). Catalysed by nucleoside-diphosphate kinase: ndk.

## Pyrimidine deoxyribonucleotide biosynthesis, UDP => dTTP (module M00938, complete in this genome)
1) UDP <=> dUDP. Reaction R02018 (HPOKI673_03440, HPOKI673_05405), as in step 7 of module M00053.
2) dUDP <=> dUTP. Reaction R02331 (ndk), as in step 8 of module M00053.
3) dUTP => dUMP. dUTP + H2O <=> dUMP + Diphosphate (R02100, EC 3.6.1.23). Catalysed by dUTP diphosphatase: HPOKI673_04390.
4) dUMP => dTMP. 5,10-Methylenetetrahydrofolate + dUMP + NADPH + H+ <=> Tetrahydrofolate + dTMP + NADP+ (R06613, EC 2.1.1.148). Catalysed by thymidylate synthase (FAD): HPOKI673_07665.
5) dTMP => dTDP. ATP + dTMP <=> ADP + dTDP (R02094, EC 2.7.4.9). Catalysed by dTMP kinase: HPOKI673_07365.
6) dTDP <=> dTTP. ATP + dTDP <=> ADP + dTTP (R02093, EC 2.7.4.6). Catalysed by nucleoside-diphosphate kinase: ndk.

## Guanine ribonucleotide biosynthesis, IMP => GDP,GTP (module M00050, complete in this genome)
1) IMP => Xanthosine 5'-phosphate. IMP + NAD+ + H2O <=> Xanthosine 5'-phosphate + NADH + H+ (R01130, EC 1.1.1.205). Catalysed by IMP dehydrogenase: HPOKI673_04225.
2) Xanthosine 5'-phosphate => GMP. ATP + Xanthosine 5'-phosphate + Ammonia <=> AMP + Diphosphate + GMP (R01230, EC 6.3.5.2). Catalysed by GMP synthase (glutamine-hydrolysing): HPOKI673_05170. Alternatively: ATP + Xanthosine 5'-phosphate + L-Glutamine + H2O <=> AMP + Diphosphate + GMP + L-Glutamate (R01231, EC 6.3.5.2). Catalysed by GMP synthase (glutamine-hydrolysing): HPOKI673_05170.
3) GMP <=> GDP. ATP + GMP <=> ADP + GDP (R00332, EC 2.7.4.8). Catalysed by guanylate kinase: HPOKI673_01715.
4) GDP <=> GTP. ATP + GDP <=> ADP + GTP (R00330, EC 2.7.4.6). Catalysed by nucleoside-diphosphate kinase: ndk.

## Pyrimidine ribonucleotide biosynthesis, UMP => UDP/UTP,CDP/CTP (module M00052, complete in this genome)
1) UMP <=> UDP. ATP + UMP <=> ADP + UDP (R00158, EC 2.7.4.22). Catalysed by uridylate kinase: pyrH (HPOKI673_03935).
2) UDP <=> UTP. ATP + UDP <=> ADP + UTP (R00156, EC 2.7.4.6). Catalysed by nucleoside-diphosphate kinase: ndk.
3) UTP => CTP. ATP + UTP + Ammonia <=> ADP + Orthophosphate + CTP (R00571, EC 6.3.4.2). Catalysed by CTP synthase: pyrG (HPOKI673_01830). Alternatively: ATP + UTP + L-Glutamine + H2O <=> ADP + Orthophosphate + CTP + L-Glutamate (R00573, EC 6.3.4.2). Catalysed by CTP synthase: pyrG.
4) CTP <=> CDP. ATP + CDP <=> ADP + CTP (R00570, EC 2.7.4.6). Catalysed by nucleoside-diphosphate kinase: ndk.

## Adenine ribonucleotide biosynthesis, IMP => ADP,ATP (module M00049, complete in this genome)
1) IMP => N6-(1,2-Dicarboxyethyl)-AMP. GTP + IMP + L-Aspartate <=> GDP + Orthophosphate + N6-(1,2-Dicarboxyethyl)-AMP (R01135, EC 6.3.4.4). Catalysed by adenylosuccinate synthase: HPOKI673_01390.
2) N6-(1,2-Dicarboxyethyl)-AMP => AMP. N6-(1,2-Dicarboxyethyl)-AMP <=> Fumarate + AMP (R01083, EC 4.3.2.2). Catalysed by adenylosuccinate lyase: HPOKI673_05525.
3) AMP <=> ADP. ATP + AMP <=> 2 ADP (R00127, EC 2.7.4.3). Catalysed by adenylate kinase: HPOKI673_03140.
4) ADP <=> ATP. ATP + NDP <=> ADP + Nucleoside triphosphate (R00331, EC 2.7.4.6). Catalysed by nucleoside-diphosphate kinase: ndk.

## Guanine ribonucleotide degradation, GMP => Urate (module M00959, partly present)
1) GMP => Guanosine. GMP + H2O <=> Guanosine + Orthophosphate (R01227, EC 3.1.3.5). Catalysed by 5'/3'-nucleotidase: HPOKI673_04710.
2) Guanosine <=> Guanine. Guanosine + Orthophosphate <=> Guanine + alpha-D-Ribose 1-phosphate (R02147, EC 2.4.2.1). Catalysed by purine-nucleoside phosphorylase: deoD (HPOKI673_05880).
3) Guanine => Xanthine. Reaction R01676.
4) Xanthine => Urate. Reaction R02103 or R02107.

## Further reactions
* IMP => Inosine. IMP + H2O <=> Inosine + Orthophosphate (R01126, EC 3.1.3.5). Catalysed by 5'/3'-nucleotidase: HPOKI673_04710.
* AMP => Adenosine. AMP + H2O <=> Adenosine + Orthophosphate (R00183, EC 3.1.3.5). Catalysed by 5'/3'-nucleotidase: HPOKI673_04710.
* Inosine <=> Hypoxanthine. Inosine + Orthophosphate <=> Hypoxanthine + alpha-D-Ribose 1-phosphate (R01863, EC 2.4.2.1). Catalysed by purine-nucleoside phosphorylase: deoD.
* Adenine <=> AMP. AMP + Diphosphate <=> Adenine + 5-Phospho-alpha-D-ribose 1-diphosphate (R00190, EC 2.4.2.7). Catalysed by adenine phosphoribosyltransferase: HPOKI673_02910.
* GMP => IMP. IMP + Ammonia + NADP+ <=> GMP + NADPH + H+ (R01134, EC 1.7.1.7). Catalysed by GMP reductase: HPOKI673_04345.
* dGMP => Deoxyguanosine. dGMP + H2O <=> Deoxyguanosine + Orthophosphate (R01968, EC 3.1.3.5). Catalysed by 5'/3'-nucleotidase: HPOKI673_04710.
* Deoxyguanosine <=> Guanine. Deoxyguanosine + Orthophosphate <=> Guanine + 2-Deoxy-D-ribose 1-phosphate (R01969, EC 2.4.2.1). Catalysed by purine-nucleoside phosphorylase: deoD.
* Guanine => GMP. GMP + Diphosphate <=> Guanine + 5-Phospho-alpha-D-ribose 1-diphosphate (R01229, EC 2.4.2.22). Catalysed by xanthine phosphoribosyltransferase: HPOKI673_03710.
* dGMP <=> dGDP. ATP + dGMP <=> ADP + dGDP (R02090, EC 2.7.4.8). Catalysed by guanylate kinase: HPOKI673_01715.
* UMP => Uridine. UMP + H2O <=> Uridine + Orthophosphate (R00963, EC 3.1.3.5). Catalysed by 5'/3'-nucleotidase: HPOKI673_04710.
* CMP => Cytidine. CMP + H2O <=> Cytidine + Orthophosphate (R00511, EC 3.1.3.5). Catalysed by 5'/3'-nucleotidase: HPOKI673_04710.
* dUMP => dUDP. ATP + dUMP <=> ADP + dUDP (R02098, EC 2.7.4.9). Catalysed by dTMP kinase: HPOKI673_07365.
* dUMP => Deoxyuridine. dUMP + H2O <=> Deoxyuridine + Orthophosphate (R02102, EC 3.1.3.5). Catalysed by 5'/3'-nucleotidase: HPOKI673_04710.
* dCMP => Deoxycytidine. dCMP + H2O <=> Deoxycytidine + Orthophosphate (R01664, EC 3.1.3.5). Catalysed by 5'/3'-nucleotidase: HPOKI673_04710.
* dCTP => dUTP. dCTP + H2O <=> dUTP + Ammonia (R02325, EC 3.5.4.13). Catalysed by dCTP deaminase: HPOKI673_05365.
* dTMP => Thymidine. dTMP + H2O <=> Thymidine + Orthophosphate (R01569, EC 3.1.3.5). Catalysed by 5'/3'-nucleotidase: HPOKI673_04710.
* Adenosine <=> Adenine. Adenosine + Orthophosphate <=> Adenine + alpha-D-Ribose 1-phosphate (R01561, EC 2.4.2.1). Catalysed by purine-nucleoside phosphorylase: deoD.
* Xanthine => Xanthosine 5'-phosphate. Xanthosine 5'-phosphate + Diphosphate <=> Xanthine + 5-Phospho-alpha-D-ribose 1-diphosphate (R02142, EC 2.4.2.22). Catalysed by xanthine phosphoribosyltransferase: HPOKI673_03710.
* Xanthosine 5'-phosphate => Xanthosine. Xanthosine 5'-phosphate + H2O <=> Xanthosine + Orthophosphate (R02719, EC 3.1.3.5). Catalysed by 5'/3'-nucleotidase: HPOKI673_04710.
* Xanthosine <=> Xanthine. Xanthosine + Orthophosphate <=> Xanthine + alpha-D-Ribose 1-phosphate (R02297, EC 2.4.2.1). Catalysed by purine-nucleoside phosphorylase: deoD.
* dIDP <=> dITP. ATP + dIDP <=> ADP + dITP (R03530, EC 2.7.4.6). Catalysed by nucleoside-diphosphate kinase: ndk.
* 2'-Deoxyinosine 5'-phosphate => Deoxyinosine. 2'-Deoxyinosine 5'-phosphate + H2O <=> Deoxyinosine + Orthophosphate (R12958, EC 3.1.3.5). Catalysed by 5'/3'-nucleotidase: HPOKI673_04710.
* Deoxyinosine <=> Hypoxanthine. Deoxyinosine + Orthophosphate <=> Hypoxanthine + 2-Deoxy-D-ribose 1-phosphate (R02748, EC 2.4.2.1). Catalysed by purine-nucleoside phosphorylase: deoD.
* IDP <=> ITP. ATP + IDP <=> ADP + ITP (R00722, EC 2.7.4.6). Catalysed by nucleoside-diphosphate kinase: ndk.
* dAMP <=> dADP. ATP + dAMP <=> ADP + dADP (R01547, EC 2.7.4.3). Catalysed by adenylate kinase: HPOKI673_03140.
* dAMP => Deoxyadenosine. dAMP + H2O <=> Deoxyadenosine + Orthophosphate (R02088, EC 3.1.3.5). Catalysed by 5'/3'-nucleotidase: HPOKI673_04710.
* Deoxyadenosine <=> Adenine. Deoxyadenosine + Orthophosphate <=> Adenine + 2-Deoxy-D-ribose 1-phosphate (R02557, EC 2.4.2.1). Catalysed by purine-nucleoside phosphorylase: deoD.

## Modules complete in this genome
* Adenine ribonucleotide biosynthesis, IMP => ADP,ATP (M00049)
* Guanine ribonucleotide biosynthesis, IMP => GDP,GTP (M00050)
* Pyrimidine ribonucleotide biosynthesis, UMP => UDP/UTP,CDP/CTP (M00052)
* Deoxyribonucleotide biosynthesis, ADP/GDP/CDP/UDP => dATP/dGTP/dCTP/dUTP (M00053)
* Pyrimidine deoxyribonucleotide biosynthesis, UDP => dTTP (M00938)
